Cardiolipin Biosynthesis CL(10:0/12:0/18:0/26:1(11Z)) (SMP0003060, PW003858)

Organism: Saccharomyces cerevisiae
Category: Metabolite Pathway / Metabolic

Summary
The biosynthesis of cardiolipin (CL) begins in the endoplasmic reticulum. Glycerone phosphate interacts with an NADPH resulting in the release of NADP and glycerol 3-phosphate. Glycerol 3-phosphate reacts with glycerol-3-phosphate O-acyltransferase resulting in the release of 1-acyl-sn-glycerol 3-phosphate (lysophosphatidic acid or LysoPA). The resulting compound reacts with an acyl-CoA via lysophosphatidate acyltransferase, resulting in the release of a phosphatidic acid (PA or 1,2-diacyl-sn-glycerol 3-phosphate). Phosphatidic acid is transported to the mitochondrial outer membrane. Once in, it gets transported into the mitochondrial inner membrane. The phosphatidic acid reacts with cytidine triphosphate through a phosphatidate cytidyltransferase resulting in the release of a CDP-diacylglycerol (CDP-DG). The resulting compound reacts with a glycerol 3-phosphate through a CDP-diacylglycerol-glycerol-3-phosphate 3-phosphatidyltransferase resulting in the release of cytidine monophosphate and phosphatidylglycerophosphate (PGP). PGP reacts with phosphatidylglycerophosphatase GEP4 resulting in the release of phosphatidylglycerol (PG). PG reacts with a CDP-DG through a cardiolipin synthase resulting in the release of CL and cytidine monophosphate. Cardiolipin remodelling begins with the removal of an acyl chain to form 1-monolysocardiolipin (1-MLCL) via the lipase Cld1p. This is followed by the enzyme Taz1p transferring an acyl chain from a phospholipid (e.g. phosphatidylcholine) to reform cardiolipin.

Steps
1. Hydrogen Ion + Glycerone phosphate + NADPH => NADP + Glycerol 3-phosphate
2. (2E)-Hexadecenoyl-CoA + Glycerol 3-phosphate => Coenzyme A + 1-palmitoylglycerol 3-phosphate; enzyme: Glycerol-3-phosphate O-acyltransferase (GPT2, SCT1)
3. Palmityl-CoA + 1-palmitoylglycerol 3-phosphate => Coenzyme A + PA(10:0/12:0); enzyme: oleoyl-CoA: lysophosphatidate acyltransferase (LOA1, ALE1, TGL4, SLC1, TGL5)
4. Transport: PA(10:0/12:0) [Endoplasmic Reticulum] => PA(10:0/12:0) [Mitochondrial Outer Membrane]; transporter: ERMES COMPLEX (MMM1, MDM12, MDM10, MDM34)
5. Transport: PA(10:0/12:0) [Mitochondrial Outer Membrane] => PA(10:0/12:0) [Inner Membrane]; transporter: Ups1/Mdm35p heterodimer (UPS1, MDM35)
6. PA(10:0/12:0) + Cytidine triphosphate + Hydrogen Ion => CDP-DG(10:0/12:0) + Pyrophosphate; enzyme: Phosphatidate cytidylyltransferase (CDS1, TAM41); EC 2.7.7.41
7. CDP-DG(10:0/12:0) + Glycerol 3-phosphate => Cytidine monophosphate + PGP(16:0/16:0) + Hydrogen Ion; enzyme: CDP-diacylglycerol--glycerol-3-phosphate 3-phosphatidyltransferase (PGS1); EC 2.7.8.5
8. Water + PGP(16:0/16:0) => PG(16:0/16:0) + Phosphate; enzyme: Phosphatidylglycerophosphatase GEP4, mitochondrial (GEP4); EC 3.1.3.27
9. PG(16:0/16:0) + CDP-DG(18:0/26:1(11Z)) => Cytidine monophosphate + CL(10:0/12:0/18:0/26:1(11Z)) + Hydrogen Ion; enzyme: Cardiolipin synthase (CMP-forming) (CRD1); EC 2.7.8.41
10. CL(10:0/12:0/18:0/26:1(11Z)) => CL(10:0/12:0/18:0/26:1(11Z)) (the change is not specified)
11. CL(10:0/12:0/18:0/26:1(11Z)) => 1-MLCL(0:0/10:0/12:0/18:0); enzyme: lipase Cldp1 (CENPK1137D_3078)
12. 1-MLCL(0:0/10:0/12:0/18:0) => 2-MLCL(10:0/12:0/18:0/0:0)
13. 2-MLCL(10:0/12:0/18:0/0:0) => 2-MLCL(10:0/12:0/18:0/0:0) (the change is not specified)
14. 2-MLCL(10:0/12:0/18:0/0:0) => CL(10:0/12:0/18:0/26:1(11Z)); enzyme: transacylase Taz1p (CENPK1137D_1833)

Proteins
Glycerol-3-phosphate O-acyltransferase 2 (GPT2, P36148); Glycerol-3-phosphate O-acyltransferase 1 (SCT1, P32784); acyl-CoA:lyso-phospholipid acyltransferase (ALE1, Q08548); Probable 1-acyl-sn-glycerol-3-phosphate acyltransferase (SLC1, P33333); Lipase 4 (TGL4, P36165); Lysophosphatidic acid:oleoyl-CoA acyltransferase 1 (LOA1, Q06508); Lipase 5 (TGL5, Q12043); CDP-diacylglycerol--glycerol-3-phosphate 3-phosphatidyltransferase (PGS1, P25578); Phosphatidate cytidylyltransferase, mitochondrial (TAM41, P53230); Phosphatidylglycerophosphatase GEP4, mitochondrial (GEP4, P38812); Protein UPS1, mitochondrial (UPS1, Q05776); Mitochondrial distribution and morphology protein 34 (MDM34, P53083); Phosphatidate cytidylyltransferase (CDS1, P38221); Mitochondrial distribution and morphology protein 35 (MDM35, O60200); Maintenance of mitochondrial morphology protein 1 (MMM1, P41800); Mitochondrial distribution and morphology protein 10 (MDM10, P18409); Mitochondrial distribution and morphology protein 12 (MDM12, Q92328); Cardiolipin synthase (CMP-forming) (CRD1, Q07560); lipase Cldp1 (CENPK1137D_3078, N1P9W4); transacylase Taz1p (CENPK1137D_1833, N1NWI7)

Metabolites
(2E)-Hexadecenoyl-CoA; 1-MLCL(0:0/10:0/12:0/18:0); 1-palmitoylglycerol 3-phosphate; 2-MLCL(10:0/12:0/18:0/0:0); CDP-DG(10:0/12:0); CDP-DG(18:0/26:1(11Z)); CL(10:0/12:0/18:0/26:1(11Z)); Coenzyme A; Cytidine monophosphate; Cytidine triphosphate; Glycerol 3-phosphate; Glycerone phosphate; Hydrogen Ion; NADP; NADPH; PA(10:0/12:0); PG(16:0/16:0); PGP(16:0/16:0); Palmityl-CoA; Phosphate; Pyrophosphate; Water

References
PMID 8196651, PMID 7961476, PMID 15210723, PMID 7476212, PMID 8789261, PMID 9169874, PMID 11544256, PMID 8196765, PMID 24374639, PMID 7608137, PMID 1332308, PMID 8972579, PMID 8203164